# Taurine and hypotaurine metabolism - Cellulomonas sp. C5510
KEGG pathway celc00430
Organism: Cellulomonas sp. C5510 (Prokaryotes > Bacteria > Actinomycetota > Cellulomonas)
Derived from the reference map by orthology, which does not show that the pathway is active here.
Class: Metabolism > Metabolism of other amino acids

[Phosphate acetyltransferase-acetate kinase pathway, acetyl-CoA => acetate (module M00579, complete in this genome)]
Step 1: Acetyl-CoA <=> Acetyl phosphate. Acetyl-CoA + Orthophosphate <=> CoA + Acetyl phosphate (R00230, EC 2.3.1.8). Catalysed by phosphate acetyltransferase: pta (K5O09_14570).
Step 2: Acetyl phosphate <=> Acetate. ATP + Acetate <=> ADP + Acetyl phosphate (R00315, EC 2.7.2.1). Catalysed by acetate kinase: K5O09_14575.

[Further reactions]
2-Oxoglutarate + Taurine => L-Glutamate + Sulfoacetaldehyde. Taurine + 2-Oxoglutarate <=> Sulfoacetaldehyde + L-Glutamate (R01684, EC 2.6.1.55). Catalysed by taurine---2-oxoglutarate transaminase: K5O09_06750.
Taurine => 5-L-Glutamyl-taurine. (5-L-Glutamyl)-peptide + Taurine <=> Peptide + 5-L-Glutamyl-taurine (R01687, EC 2.3.2.2). Catalysed by gamma-glutamyltranspeptidase / glutathione hydrolase: K5O09_15295.
L-Alanine <=> Pyruvate. L-Alanine + NAD+ + H2O <=> Pyruvate + Ammonia + NADH + H+ (R00396, EC 1.4.1.1). Catalysed by alanine dehydrogenase: ald (K5O09_08980).

[Modules complete in this genome]
Phosphate acetyltransferase-acetate kinase pathway, acetyl-CoA => acetate (M00579)
